One subsystem of AGORA2 Blautia nov ERR2221143, a genome-scale metabolic model of Blautia nov ERR2221143, version 2.01: 11 reactions and 10 genes.

1. adenylsuccinate lyase, EC 4.3.2.2
   N6-(1,2-Dicarboxyethyl)-AMP <=> AMP + Fumarate  (cytosol)
   Genes: ERR2221143.contigs.RAST.CDS.2416

2. adenylosuccinate lyase, EC 4.3.2.2
   (S)-2-[5-Amino-1-(5-phospho-D-ribosyl)imidazole-4-carboxamido]succinate <=> 5-Amino-1-(5-Phospho-D-ribosyl)imidazole-4-carboxamide + Fumarate  (cytosol)
   Genes: ERR2221143.contigs.RAST.CDS.2416

3. Phosphoribosylaminoimidazolecarboxamide Formyltransferase, EC 2.1.2.3
   10-Formyltetrahydrofolate + 5-Amino-1-(5-Phospho-D-ribosyl)imidazole-4-carboxamide <=> 5-Formamido-1-(5-phospho-D-ribosyl)imidazole-4-carboxamide + 5,6,7,8-Tetrahydrofolate  (cytosol)
   Genes: ERR2221143.contigs.RAST.CDS.2248 and ERR2221143.contigs.RAST.CDS.2248

4. IMP Cyclohydrolase, EC 2.1.2.3, 3.5.4.10
   H2O + IMP <=> 5-Formamido-1-(5-phospho-D-ribosyl)imidazole-4-carboxamide  (cytosol)
   Genes: ERR2221143.contigs.RAST.CDS.2248 and ERR2221143.contigs.RAST.CDS.2248

5. Glutamine Phosphoribosyldiphosphate Amidotransferase, EC 2.4.2.14
   L-glutamine + H2O + 5-Phospho-alpha-D-ribose 1-diphosphate => L-glutamate + Diphosphate + 5-Phospho-beta-D-ribosylamine  (cytosol)
   Genes: ERR2221143.contigs.RAST.CDS.2260 or ERR2221143.contigs.RAST.CDS.1672

6. phosphoribosylglycinamide synthetase, EC 6.3.4.13
   ATP + Glycine + 5-Phospho-beta-D-ribosylamine => ADP + N1-(5-Phospho-D-ribosyl)glycinamide + H+ + phosphate  (cytosol)
   Genes: ERR2221143.contigs.RAST.CDS.744

7. phosphoribosylglycinamide formyltransferase, irreversible, EC 2.1.2.2
   10-Formyltetrahydrofolate + N1-(5-Phospho-D-ribosyl)glycinamide => N2-Formyl-N1-(5-phospho-D-ribosyl)glycinamide + H+ + 5,6,7,8-Tetrahydrofolate  (cytosol)
   Genes: ERR2221143.contigs.RAST.CDS.745

8. Phosphoribosylformylglycinamidine Synthase, EC 6.3.5.3
   ATP + N2-Formyl-N1-(5-phospho-D-ribosyl)glycinamide + L-glutamine + H2O => ADP + 2-(Formamido)-N1-(5-phospho-D-ribosyl)acetamidine + L-glutamate + H+ + phosphate  (cytosol)
   Genes: unknown gene and ERR2221143.contigs.RAST.CDS.2461 and ERR2221143.contigs.RAST.CDS.2461

9. phosphoribosylaminoimidazole synthase, EC 6.3.3.1
   ATP + 2-(Formamido)-N1-(5-phospho-D-ribosyl)acetamidine => ADP + 5-amino-1-(5-phospho-D-ribosyl)imidazole + 2 H+ + phosphate  (cytosol)
   Genes: ERR2221143.contigs.RAST.CDS.746

10. Phosphoribosylaminoimidazole carboxylase, EC 4.1.1.21
   5-amino-1-(5-phospho-D-ribosyl)imidazole + ATP + Bicarbonate => 5-amino-1-(5-phospho-D-ribosyl)imidazole-4-carboxylate + ADP + H+ + phosphate  (cytosol)
   Genes: unknown gene and ERR2221143.contigs.RAST.CDS.747

11. phosphoribosylaminoimidazolesuccinocarboxamide synthase, EC 6.3.2.6
   5-amino-1-(5-phospho-D-ribosyl)imidazole-4-carboxylate + L-aspartate + ATP => (S)-2-[5-Amino-1-(5-phospho-D-ribosyl)imidazole-4-carboxamido]succinate + ADP + H+ + phosphate  (cytosol)
   Genes: ERR2221143.contigs.RAST.CDS.1959

Genes: ERR2221143.contigs.RAST.CDS.2416, ERR2221143.contigs.RAST.CDS.2248, ERR2221143.contigs.RAST.CDS.747, ERR2221143.contigs.RAST.CDS.745, ERR2221143.contigs.RAST.CDS.2260, ERR2221143.contigs.RAST.CDS.1672, ERR2221143.contigs.RAST.CDS.744, ERR2221143.contigs.RAST.CDS.746, ERR2221143.contigs.RAST.CDS.1959, ERR2221143.contigs.RAST.CDS.2461

Subsystem: Purine synthesis